Lactobacillus rhamnosus strain 313 (Tjmoutinho/Lactobacillus): Retinol metabolism
Organism: Lacticaseibacillus rhamnosus
4 reactions and 3 genes.
The model file names no subsystems; reactions are grouped by the subsystem or pathway that their identifiers have in BiGG, VMH, KEGG or MetaCyc, so a group may be only a fragment of its pathway.

- Palmitoyl-CoA + Retinol <-> CoA + Retinol palmitate in the cytosol. Palmitoyl-CoA:retinol O-acyltransferase (EC 2.3.1.76), encoded by 47715__SBML_DOTdSBML_DOT__peg_._2850.
- Retinol + Acyl-CoA <-> CoA + H+ + Retinyl ester in the cytosol. Acyl-CoA:retinol O-acyltransferase (EC 2.3.1.76), encoded by 47715__SBML_DOTdSBML_DOT__peg_._2850.
- NAD + Retinol <-> NADH + H+ + Retinal in the cytosol. Retinol:NAD+ oxidoreductase (EC 1.1.1.1, 1.1.1.105), encoded by 47715__SBML_DOTdSBML_DOT__peg_._2718 or 47715__SBML_DOTdSBML_DOT__peg_._707.
- Palmitoyl-CoA + 11-cis-Retinol <-> CoA + 11-cis-Retinyl palmitate in the cytosol. Palmitoyl-CoA:retinol O-acyltransferase (EC 2.3.1.76), encoded by 47715__SBML_DOTdSBML_DOT__peg_._2850.

Genes: 47715__SBML_DOTdSBML_DOT__peg_._2850, 47715__SBML_DOTdSBML_DOT__peg_._2718, 47715__SBML_DOTdSBML_DOT__peg_._707